A KEGG organism pathway
Organism: Rahnella aceris ZF458 (Prokaryotes > Bacteria > Enterobacteria > Rahnella)
Derived from the reference map by orthology, which does not show that the pathway is active here.

[Reaction sequence 1]
1) D-Glyceraldehyde 3-phosphate + Pyruvate <=> 1-Deoxy-D-xylulose 5-phosphate. Pyruvate + D-Glyceraldehyde 3-phosphate <=> 1-Deoxy-D-xylulose 5-phosphate + CO2 (R05636, EC 2.2.1.7). Catalysed by 1-deoxy-D-xylulose-5-phosphate synthase: dxs (JHW33_11065).
2) 1-Deoxy-D-xylulose 5-phosphate => 2-C-Methyl-D-erythritol 4-phosphate. 2-C-Methyl-D-erythritol 4-phosphate + NADP+ <=> 1-Deoxy-D-xylulose 5-phosphate + NADPH + H+ (R05688, EC 1.1.1.267). Catalysed by 1-deoxy-D-xylulose-5-phosphate reductoisomerase: ispC (JHW33_21020).
3) 2-C-Methyl-D-erythritol 4-phosphate => 4-(Cytidine 5'-diphospho)-2-C-methyl-D-erythritol. 2-C-Methyl-D-erythritol 4-phosphate + CTP <=> 4-(Cytidine 5'-diphospho)-2-C-methyl-D-erythritol + Diphosphate (R05633, EC 2.7.7.60). Catalysed by 2-C-methyl-D-erythritol 4-phosphate cytidylyltransferase: ispD (JHW33_20005).
4) 4-(Cytidine 5'-diphospho)-2-C-methyl-D-erythritol => 2-Phospho-4-(cytidine 5'-diphospho)-2-C-methyl-D-erythritol. 4-(Cytidine 5'-diphospho)-2-C-methyl-D-erythritol + ATP <=> 2-Phospho-4-(cytidine 5'-diphospho)-2-C-methyl-D-erythritol + ADP (R05634, EC 2.7.1.148). Catalysed by 4-diphosphocytidyl-2-C-methyl-D-erythritol kinase: ispE (JHW33_05435).
5) 2-Phospho-4-(cytidine 5'-diphospho)-2-C-methyl-D-erythritol => 2-C-Methyl-D-erythritol 2,4-cyclodiphosphate. 2-Phospho-4-(cytidine 5'-diphospho)-2-C-methyl-D-erythritol <=> 2-C-Methyl-D-erythritol 2,4-cyclodiphosphate + CMP (R05637, EC 4.6.1.12). Catalysed by 2-C-methyl-D-erythritol 2,4-cyclodiphosphate synthase: ispF (JHW33_20010).
6) 2-C-Methyl-D-erythritol 2,4-cyclodiphosphate => 1-Hydroxy-2-methyl-2-butenyl 4-diphosphate. 2-C-Methyl-D-erythritol 2,4-cyclodiphosphate + 2 Reduced ferredoxin <=> 1-Hydroxy-2-methyl-2-butenyl 4-diphosphate + H2O + 2 Oxidized ferredoxin (R08689, EC 1.17.7.1). Catalysed by (E)-4-hydroxy-3-methylbut-2-enyl-diphosphate synthase: ispG (JHW33_21925). Alternatively: 1-Hydroxy-2-methyl-2-butenyl 4-diphosphate + H2O + Oxidized flavodoxin <=> 2-C-Methyl-D-erythritol 2,4-cyclodiphosphate + Reduced flavodoxin (R10859, EC 1.17.7.3). Catalysed by (E)-4-hydroxy-3-methylbut-2-enyl-diphosphate synthase: ispG.
7) 1-Hydroxy-2-methyl-2-butenyl 4-diphosphate => Isopentenyl diphosphate. 1-Hydroxy-2-methyl-2-butenyl 4-diphosphate + 2 Reduced ferredoxin + 2 H+ <=> Isopentenyl diphosphate + 2 Oxidized ferredoxin + H2O (R05884, EC 1.17.7.4). Catalysed by 4-hydroxy-3-methylbut-2-en-1-yl diphosphate reductase: ispH (JHW33_13110).
8) Isopentenyl diphosphate <=> Dimethylallyl diphosphate (R01123, EC 5.3.3.2). Catalysed by isopentenyl-diphosphate Delta-isomerase: idi (JHW33_23560).

[Reaction sequence 2 (genes listed for only part of it)]
1) Dimethylallyl diphosphate + Isopentenyl diphosphate => Geranyl diphosphate. Dimethylallyl diphosphate + Isopentenyl diphosphate <=> Diphosphate + Geranyl diphosphate (R01658, EC 2.5.1.1). Catalysed by farnesyl diphosphate synthase: ispA (JHW33_11060).
2) Geranyl diphosphate + Isopentenyl diphosphate => trans,trans-Farnesyl diphosphate. Geranyl diphosphate + Isopentenyl diphosphate <=> Diphosphate + trans,trans-Farnesyl diphosphate (R02003, EC 2.5.1.10). Catalysed by farnesyl diphosphate synthase: ispA.
3) trans,trans-Farnesyl diphosphate + Isopentenyl diphosphate => Geranylgeranyl diphosphate. Reaction R02061. No gene is listed for this step.

[Further reactions]
- trans-Anhydromevalonate 5-phosphate => Isopentenyl phosphate. trans-Anhydromevalonate 5-phosphate <=> Isopentenyl phosphate + CO2 (R12895, EC 4.1.1.126). Catalysed by flavin prenyltransferase: JHW33_00685.
- 1-Hydroxy-2-methyl-2-butenyl 4-diphosphate => Dimethylallyl diphosphate. Dimethylallyl diphosphate + 2 Oxidized ferredoxin + H2O <=> 1-Hydroxy-2-methyl-2-butenyl 4-diphosphate + 2 Reduced ferredoxin + 2 H+ (R08210, EC 1.17.7.4). Catalysed by 4-hydroxy-3-methylbut-2-en-1-yl diphosphate reductase: ispH.
- trans,trans-Farnesyl diphosphate => di-trans,poly-cis-Undecaprenyl diphosphate. trans,trans-Farnesyl diphosphate + 8 Isopentenyl diphosphate <=> di-trans,poly-cis-Undecaprenyl diphosphate + 8 Diphosphate (R06447, EC 2.5.1.31). Catalysed by undecaprenyl diphosphate synthase: ispU (JHW33_21025).
- trans,trans-Farnesyl diphosphate => all-trans-Octaprenyl diphosphate. trans,trans-Farnesyl diphosphate + 5 Isopentenyl diphosphate <=> all-trans-Octaprenyl diphosphate + 5 Diphosphate (R09248, EC 2.5.1.90). Catalysed by octaprenyl-diphosphate synthase: ispB (JHW33_18985).

Name of this pathway: Terpenoid backbone biosynthesis - Rahnella aceris ZF458
KEGG pathway race00900
Class: Metabolism > Metabolism of terpenoids and polyketides

[Modules complete in this genome]
- C10-C20 isoprenoid biosynthesis, bacteria (M00364)
- C5 isoprenoid biosynthesis, non-mevalonate pathway (M00096)
